# Biosynthesis of cofactors - Bdellovibrio bacteriovorus Tiberius
KEGG pathway bbat01240
Organism: Bdellovibrio bacteriovorus Tiberius (Prokaryotes > Bacteria > Bdellovibrionota > Bdellovibrio)
The steps and any description are KEGG's general ones. This genome's genes are matched to them by orthology.
Class: Pathway map

[Pyrimidine ribonucleotide biosynthesis, UMP => UDP/UTP,CDP/CTP (module M00052, complete in this genome)]
1. UMP <=> UDP. ATP + UMP <=> ADP + UDP (R00158, EC 2.7.4.22). Catalysed by uridylate kinase: pyrH (Bdt_3661).
2. UDP <=> UTP. ATP + UDP <=> ADP + UTP (R00156, EC 2.7.4.6). Catalysed by nucleoside-diphosphate kinase: ndk (Bdt_3697).
3. UTP => CTP. ATP + UTP + Ammonia <=> ADP + Orthophosphate + CTP (R00571, EC 6.3.4.2). Catalysed by CTP synthase: pyrG (Bdt_0766). Alternatively: ATP + UTP + L-Glutamine + H2O <=> ADP + Orthophosphate + CTP + L-Glutamate (R00573, EC 6.3.4.2). Catalysed by CTP synthase: pyrG.
4. CTP <=> CDP. ATP + CDP <=> ADP + CTP (R00570, EC 2.7.4.6). Catalysed by nucleoside-diphosphate kinase: ndk.

[NAD biosynthesis, aspartate => quinolinate => NAD (module M00115, complete in this genome)]
1. L-Aspartate => Iminoaspartate. L-Aspartate + Oxygen <=> Iminoaspartate + Hydrogen peroxide (R00481, EC 1.4.3.16). Catalysed by L-aspartate oxidase: nadB (Bdt_3053).
2. Iminoaspartate => Quinolinate. Quinolinate + 2 H2O + Orthophosphate <=> Iminoaspartate + Glycerone phosphate (R04292, EC 2.5.1.72). Catalysed by quinolinate synthase: nadA (Bdt_3620).
3. Quinolinate => Nicotinate D-ribonucleotide. Nicotinate D-ribonucleotide + Diphosphate + CO2 <=> Quinolinate + 5-Phospho-alpha-D-ribose 1-diphosphate (R03348, EC 2.4.2.19). Catalysed by nicotinate-nucleotide pyrophosphorylase (carboxylating): nadC (Bdt_2675).
4. Nicotinate D-ribonucleotide => Deamino-NAD+. ATP + Nicotinate D-ribonucleotide <=> Diphosphate + Deamino-NAD+ (R03005, EC 2.7.7.18). Catalysed by nicotinate-nucleotide adenylyltransferase: Bdt_3714.
5. Deamino-NAD+ => NAD+. ATP + Deamino-NAD+ + L-Glutamine + H2O <=> AMP + Diphosphate + NAD+ + L-Glutamate (R00257, EC 6.3.5.1). Catalysed by NAD+ synthase (glutamine-hydrolysing): nadE (Bdt_3706).

[Coenzyme A biosynthesis, pantothenate => CoA (module M00120, complete in this genome)]
1. Pantothenate => D-4'-Phosphopantothenate. ATP + Pantothenate <=> ADP + D-4'-Phosphopantothenate (R03018, EC 2.7.1.33). Catalysed by type III pantothenate kinase: yacB (Bdt_3468).
2. D-4'-Phosphopantothenate => (R)-4'-Phosphopantothenoyl-L-cysteine. CTP + D-4'-Phosphopantothenate + L-Cysteine <=> CMP + Diphosphate + (R)-4'-Phosphopantothenoyl-L-cysteine (R04231, EC 6.3.2.5). Catalysed by phosphopantothenoylcysteine decarboxylase / phosphopantothenate---cysteine ligase: dfp (Bdt_3467).
3. (R)-4'-Phosphopantothenoyl-L-cysteine => Pantetheine 4'-phosphate. (R)-4'-Phosphopantothenoyl-L-cysteine <=> Pantetheine 4'-phosphate + CO2 (R03269, EC 4.1.1.36). Catalysed by phosphopantothenoylcysteine decarboxylase / phosphopantothenate---cysteine ligase: dfp.
4. Pantetheine 4'-phosphate => Dephospho-CoA. ATP + Pantetheine 4'-phosphate <=> Diphosphate + Dephospho-CoA (R03035, EC 2.7.7.3). Catalysed by pantetheine-phosphate adenylyltransferase: ppaT (Bdt_0593).
5. Dephospho-CoA => CoA. ATP + Dephospho-CoA <=> ADP + CoA (R00130, EC 2.7.1.24). Catalysed by dephospho-CoA kinase: coaE (Bdt_3077).

[Adenine ribonucleotide biosynthesis, IMP => ADP,ATP (module M00049, complete in this genome)]
1. IMP => N6-(1,2-Dicarboxyethyl)-AMP. GTP + IMP + L-Aspartate <=> GDP + Orthophosphate + N6-(1,2-Dicarboxyethyl)-AMP (R01135, EC 6.3.4.4). Catalysed by adenylosuccinate synthase: purA (Bdt_1455).
2. N6-(1,2-Dicarboxyethyl)-AMP => AMP. N6-(1,2-Dicarboxyethyl)-AMP <=> Fumarate + AMP (R01083, EC 4.3.2.2). Catalysed by adenylosuccinate lyase: purB (Bdt_1921).
3. AMP => ADP. ATP + AMP <=> 2 ADP (R00127, EC 2.7.4.3). Catalysed by adenylate kinase: adk (Bdt_2890).
4. ADP => ATP. ATP + NDP <=> ADP + Nucleoside triphosphate (R00331, EC 2.7.4.6). Catalysed by nucleoside-diphosphate kinase: ndk.

[Heme biosynthesis, plants and bacteria, glutamate => heme (module M00121, partly present)]
1. L-Glutamate => L-Glutamyl-tRNA(Glu). tRNA(Glu) + L-Glutamate + ATP <=> L-Glutamyl-tRNA(Glu) + Diphosphate + AMP (R05578, EC 6.1.1.17, 6.1.1.24). Catalysed by glutamyl-tRNA synthetase: gltX (Bdt_2271).
2. L-Glutamyl-tRNA(Glu) => (S)-4-Amino-5-oxopentanoate. L-Glutamyl-tRNA(Glu) + NADPH + H+ <=> (S)-4-Amino-5-oxopentanoate + tRNA(Glu) + NADP+ (R04109, EC 1.2.1.70). Catalysed by glutamyl-tRNA reductase: hemA (Bdt_3358).
3. (S)-4-Amino-5-oxopentanoate => 5-Aminolevulinate. 5-Aminolevulinate <=> (S)-4-Amino-5-oxopentanoate (R02272, EC 5.4.3.8). Catalysed by glutamate-1-semialdehyde 2,1-aminomutase: hemL (Bdt_3360).
4. 5-Aminolevulinate => Porphobilinogen. 2 5-Aminolevulinate <=> Porphobilinogen + 2 H2O (R00036, EC 4.2.1.24). Catalysed by porphobilinogen synthase: hemB (Bdt_3357).
5. Porphobilinogen => Hydroxymethylbilane. 4 Porphobilinogen + H2O <=> Hydroxymethylbilane + 4 Ammonia (R00084, EC 2.5.1.61). Catalysed by hydroxymethylbilane synthase: hemC (Bdt_3359).
6. Hydroxymethylbilane => Uroporphyrinogen III. Reaction R03165. No gene is listed for this step.
7. Uroporphyrinogen III => Coproporphyrinogen III. Uroporphyrinogen III <=> Coproporphyrinogen III + 4 CO2 (R03197, EC 4.1.1.37). Catalysed by uroporphyrinogen decarboxylase: hemE (Bdt_3363).
8. Coproporphyrinogen III => Protoporphyrinogen IX. Coproporphyrinogen III + 2 S-Adenosyl-L-methionine <=> Protoporphyrinogen IX + 2 CO2 + 2 L-Methionine + 2 5'-Deoxyadenosine (R06895, EC 1.3.98.3). Catalysed by oxygen-independent coproporphyrinogen III oxidase: hemN (Bdt_3364).
9. Protoporphyrinogen IX => Protoporphyrin. Protoporphyrinogen IX + 3 Oxygen <=> Protoporphyrin + 3 Hydrogen peroxide (R03222, EC 1.3.3.4). Catalysed by protoporphyrinogen/coproporphyrinogen III oxidase: hemG (Bdt_3365).
10. Protoporphyrin => Heme. Protoporphyrin + Fe2+ <=> Heme + 2 H+ (R00310, EC 4.98.1.1). Catalysed by protoporphyrin/coproporphyrin ferrochelatase: hemH (Bdt_3366).

[Riboflavin biosynthesis, plants and bacteria, GTP => riboflavin/FMN/FAD (module M00125, partly present)]
1. GTP => 2,5-Diamino-6-(5-phospho-D-ribosylamino)pyrimidin-4(3H)-one. GTP + 4 H2O <=> Formate + 2,5-Diamino-6-(5-phospho-D-ribosylamino)pyrimidin-4(3H)-one + 2 Orthophosphate (R00425, EC 3.5.4.25). Catalysed by 3,4-dihydroxy 2-butanone 4-phosphate synthase / GTP cyclohydrolase II: ribA (Bdt_2970).
2. 2,5-Diamino-6-(5-phospho-D-ribosylamino)pyrimidin-4(3H)-one => 5-Amino-6-(5'-phosphoribosylamino)uracil. 2,5-Diamino-6-(5-phospho-D-ribosylamino)pyrimidin-4(3H)-one + H2O <=> 5-Amino-6-(5'-phosphoribosylamino)uracil + Ammonia (R03459, EC 3.5.4.26). Catalysed by diaminohydroxyphosphoribosylaminopyrimidine deaminase / 5-amino-6-(5-phosphoribosylamino)uracil reductase: ribD (Bdt_3449).
3. 5-Amino-6-(5'-phosphoribosylamino)uracil => 5-Amino-6-(5'-phospho-D-ribitylamino)uracil. 5-Amino-6-(5'-phospho-D-ribitylamino)uracil + NADP+ <=> 5-Amino-6-(5'-phosphoribosylamino)uracil + NADPH + H+ (R03458, EC 1.1.1.193). Catalysed by diaminohydroxyphosphoribosylaminopyrimidine deaminase / 5-amino-6-(5-phosphoribosylamino)uracil reductase: ribD.
4. 5-Amino-6-(5'-phospho-D-ribitylamino)uracil => 5-Amino-6-(1-D-ribitylamino)uracil. Reaction R07280. No gene is listed for this step.
5. New starting compound: D-Ribulose 5-phosphate => L-3,4-Dihydroxybutan-2-one 4-phosphate. D-Ribulose 5-phosphate <=> L-3,4-Dihydroxybutan-2-one 4-phosphate + Formate (R07281, EC 4.1.99.12). Catalysed by 3,4-dihydroxy 2-butanone 4-phosphate synthase / GTP cyclohydrolase II: ribA.
6. 5-Amino-6-(1-D-ribitylamino)uracil + L-3,4-Dihydroxybutan-2-one 4-phosphate => 6,7-Dimethyl-8-(D-ribityl)lumazine. 5-Amino-6-(1-D-ribitylamino)uracil + L-3,4-Dihydroxybutan-2-one 4-phosphate <=> 6,7-Dimethyl-8-(D-ribityl)lumazine + 2 H2O + Orthophosphate (R04457, EC 2.5.1.78). Catalysed by 6,7-dimethyl-8-ribityllumazine synthase: ribH (Bdt_2969).
7. 6,7-Dimethyl-8-(D-ribityl)lumazine => Riboflavin. 2 6,7-Dimethyl-8-(D-ribityl)lumazine <=> Riboflavin + 5-Amino-6-(1-D-ribitylamino)uracil (R00066, EC 2.5.1.9). Catalysed by riboflavin synthase: ribB (Bdt_2971).
8. Riboflavin => FMN. ATP + Riboflavin <=> ADP + FMN (R00549, EC 2.7.1.26). Catalysed by riboflavin kinase / FMN adenylyltransferase: ribC (Bdt_1496).
9. FMN => FAD. ATP + FMN <=> Diphosphate + FAD (R00161, EC 2.7.7.2). Catalysed by riboflavin kinase / FMN adenylyltransferase: ribC.

[Menaquinone biosynthesis, chorismate (+ polyprenyl-PP) => menaquinol (module M00116, partly present)]
1. Chorismate <=> Isochorismate (R01717, EC 5.4.4.2). Catalysed by menaquinone-specific isochorismate synthase: menF (Bdt_3394).
2. Isochorismate => 2-Succinyl-5-enolpyruvyl-6-hydroxy-3-cyclohexene-1-carboxylate. Isochorismate + 2-Oxoglutarate <=> 2-Succinyl-5-enolpyruvyl-6-hydroxy-3-cyclohexene-1-carboxylate + CO2 (R08165, EC 2.2.1.9). Catalysed by 2-succinyl-5-enolpyruvyl-6-hydroxy-3-cyclohexene-1-carboxylate synthase: menD (Bdt_3393).
3. 2-Succinyl-5-enolpyruvyl-6-hydroxy-3-cyclohexene-1-carboxylate => (1R,6R)-6-Hydroxy-2-succinylcyclohexa-2,4-diene-1-carboxylate. 2-Succinyl-5-enolpyruvyl-6-hydroxy-3-cyclohexene-1-carboxylate <=> (1R,6R)-6-Hydroxy-2-succinylcyclohexa-2,4-diene-1-carboxylate + Pyruvate (R08166, EC 4.2.99.20). Catalysed by 2-succinyl-6-hydroxy-2,4-cyclohexadiene-1-carboxylate synthase: Bdt_3391.
4. (1R,6R)-6-Hydroxy-2-succinylcyclohexa-2,4-diene-1-carboxylate => 2-Succinylbenzoate. 2-Succinylbenzoate + H2O <=> (1R,6R)-6-Hydroxy-2-succinylcyclohexa-2,4-diene-1-carboxylate (R04031, EC 4.2.1.113). Catalysed by o-succinylbenzoate synthase: Bdt_0527.
5. 2-Succinylbenzoate => 2-Succinylbenzoyl-CoA. ATP + 2-Succinylbenzoate + CoA <=> AMP + Diphosphate + 2-Succinylbenzoyl-CoA (R04030, EC 6.2.1.26). Catalysed by o-succinylbenzoate---CoA ligase: menE (Bdt_0528).
6. 2-Succinylbenzoyl-CoA => 1,4-Dihydroxy-2-naphthoyl-CoA. 2-Succinylbenzoyl-CoA <=> 1,4-Dihydroxy-2-naphthoyl-CoA + H2O (R07263, EC 4.1.3.36). Catalysed by naphthoate synthase: menB (Bdt_3399).
7. 1,4-Dihydroxy-2-naphthoyl-CoA => 1,4-Dihydroxy-2-naphthoate. Reaction R07262. No gene is listed for this step.
8. 1,4-Dihydroxy-2-naphthoate + all-trans-Polyprenyl diphosphate => Demethylmenaquinol. all-trans-Polyprenyl diphosphate + 1,4-Dihydroxy-2-naphthoate <=> Demethylmenaquinol + Diphosphate + CO2 (R10757, EC 2.5.1.74). Catalysed by 1,4-dihydroxy-2-naphthoate polyprenyltransferase: menA (Bdt_0526), menA (Bdt_0536).
9. Demethylmenaquinol => Menaquinol. Demethylmenaquinol + S-Adenosyl-L-methionine <=> Menaquinol + S-Adenosyl-L-homocysteine (R09736, EC 2.1.1.163). Catalysed by demethylmenaquinone methyltransferase / 2-methoxy-6-polyprenyl-1,4-benzoquinol methylase: ubiE (Bdt_3396).

[Heme biosynthesis, bacteria, glutamyl-tRNA => coproporphyrin III => heme (module M00926, partly present)]
1. L-Glutamyl-tRNA(Glu) => (S)-4-Amino-5-oxopentanoate. Reaction R04109 (hemA), as in step 2 of module M00121.
2. (S)-4-Amino-5-oxopentanoate => 5-Aminolevulinate. Reaction R02272 (hemL), as in step 3 of module M00121.
3. 5-Aminolevulinate => Porphobilinogen. Reaction R00036 (hemB), as in step 4 of module M00121.
4. Porphobilinogen => Hydroxymethylbilane. Reaction R00084 (hemC), as in step 5 of module M00121.
5. Hydroxymethylbilane => Uroporphyrinogen III. Reaction R03165. No gene is listed for this step.
6. Uroporphyrinogen III => Coproporphyrinogen III. Reaction R03197 (hemE), as in step 7 of module M00121.
7. Coproporphyrinogen III => Coproporphyrin III. Coproporphyrinogen III + 3 Oxygen <=> Coproporphyrin III + 3 Hydrogen peroxide (R04178, EC 1.3.3.15). Catalysed by protoporphyrinogen/coproporphyrinogen III oxidase: hemG.
8. Coproporphyrin III => Fe-coproporphyrin III. Fe-coproporphyrin III + 2 H+ <=> Coproporphyrin III + Fe2+ (R11329, EC 4.99.1.9). Catalysed by protoporphyrin/coproporphyrin ferrochelatase: hemH.
9. Fe-coproporphyrin III => Heme. Reaction R11522. No gene is listed for this step.

[De novo pyrimidine biosynthesis, glutamine (+ PRPP) => UMP (module M00051, partly present)]
1. L-Glutamine => Carbamoyl phosphate. 2 ATP + L-Glutamine + HCO3- + H2O <=> 2 ADP + Orthophosphate + L-Glutamate + Carbamoyl phosphate (R00575, EC 6.3.5.5). Catalysed by carbamoyl-phosphate synthase large subunit: carB (Bdt_0816), Bdt_1666; carbamoyl-phosphate synthase small subunit: carA (Bdt_0814).
2. Carbamoyl phosphate => N-Carbamoyl-L-aspartate. Carbamoyl phosphate + L-Aspartate <=> Orthophosphate + N-Carbamoyl-L-aspartate (R01397, EC 2.1.3.2). Catalysed by aspartate carbamoyltransferase catalytic subunit: pyrB (Bdt_0813).
3. N-Carbamoyl-L-aspartate => (S)-Dihydroorotate. (S)-Dihydroorotate + H2O <=> N-Carbamoyl-L-aspartate (R01993, EC 3.5.2.3). Catalysed by dihydroorotase: pyrC (Bdt_2609).
4. (S)-Dihydroorotate => Orotate. (S)-Dihydroorotate + Quinone <=> Orotate + Hydroquinone (R01868, EC 1.3.5.2). Catalysed by dihydroorotate dehydrogenase: pyrD (Bdt_0682).
5. Orotate + 5-Phospho-alpha-D-ribose 1-diphosphate => Orotidine 5'-phosphate. Orotidine 5'-phosphate + Diphosphate <=> Orotate + 5-Phospho-alpha-D-ribose 1-diphosphate (R01870, EC 2.4.2.10). Catalysed by orotate phosphoribosyltransferase: pyrE (Bdt_0924).
6. Orotidine 5'-phosphate => UMP. Orotidine 5'-phosphate <=> UMP + CO2 (R00965, EC 4.1.1.23). Catalysed by orotidine-5'-phosphate decarboxylase: pyrF (Bdt_2927).

[Pantothenate biosynthesis, valine/L-aspartate => pantothenate (module M00119, partly present)]
1. L-Valine <=> 3-Methyl-2-oxobutanoic acid. L-Valine + 2-Oxoglutarate <=> 3-Methyl-2-oxobutanoic acid + L-Glutamate (R01214, EC 2.6.1.42). Catalysed by branched-chain amino acid aminotransferase: ilvE (Bdt_1064).
2. 3-Methyl-2-oxobutanoic acid => 2-Dehydropantoate. 5,10-Methylenetetrahydrofolate + 3-Methyl-2-oxobutanoic acid + H2O <=> Tetrahydrofolate + 2-Dehydropantoate (R01226, EC 2.1.2.11). Catalysed by 3-methyl-2-oxobutanoate hydroxymethyltransferase: panB (Bdt_3465).
3. 2-Dehydropantoate => (R)-Pantoate. Reaction R02472. No gene is listed for this step.
4. New starting compound: L-Aspartate => beta-Alanine. L-Aspartate <=> beta-Alanine + CO2 (R00489, EC 4.1.1.11). Catalysed by aspartate 1-decarboxylase: panD (Bdt_3469).
5. (R)-Pantoate + beta-Alanine => Pantothenate. ATP + (R)-Pantoate + beta-Alanine <=> AMP + Diphosphate + Pantothenate (R02473, EC 6.3.2.1). Catalysed by pantoate--beta-alanine ligase: panC (Bdt_3466).

[Pyridoxal phosphate biosynthesis, erythrose-4P => pyridoxal-P (module M00124, partly present)]
1. D-Erythrose 4-phosphate <=> 4-Phospho-D-erythronate. Reaction R01825. No gene is listed for this step.
2. 4-Phospho-D-erythronate <=> 2-Oxo-3-hydroxy-4-phosphobutanoate. Reaction R04210. No gene is listed for this step.
3. 2-Oxo-3-hydroxy-4-phosphobutanoate <=> O-Phospho-4-hydroxy-L-threonine. Reaction R05085. No gene is listed for this step.
4. O-Phospho-4-hydroxy-L-threonine => 2-Amino-3-oxo-4-phosphonooxybutyrate. O-Phospho-4-hydroxy-L-threonine + NAD+ <=> 2-Amino-3-oxo-4-phosphonooxybutyrate + NADH + H+ (R05681, EC 1.1.1.262). Catalysed by 4-hydroxythreonine-4-phosphate dehydrogenase: pdxA (Bdt_0015).
5. 2-Amino-3-oxo-4-phosphonooxybutyrate => 3-Amino-2-oxopropyl phosphate. 2-Amino-3-oxo-4-phosphonooxybutyrate <=> 3-Amino-2-oxopropyl phosphate + CO2 (R07406, EC 1.1.1.262). Catalysed by 4-hydroxythreonine-4-phosphate dehydrogenase: pdxA.
6. 3-Amino-2-oxopropyl phosphate => Pyridoxine phosphate. 3-Amino-2-oxopropyl phosphate + 1-Deoxy-D-xylulose 5-phosphate <=> Pyridoxine phosphate + Orthophosphate + 2 H2O (R05838, EC 2.6.99.2). Catalysed by pyridoxine 5-phosphate synthase: pdxJ (Bdt_1905).
7. Pyridoxine phosphate => Pyridoxal phosphate. Pyridoxine phosphate + Oxygen <=> Hydrogen peroxide + Pyridoxal phosphate (R00278, EC 1.4.3.5). Catalysed by pyridoxamine 5'-phosphate oxidase: pdxH (Bdt_2494).

[C1-unit interconversion, prokaryotes (module M00140, partly present)]
1. Tetrahydrofolate => 5,10-Methylenetetrahydrofolate. 5,10-Methylenetetrahydrofolate + Glycine + H2O <=> Tetrahydrofolate + L-Serine (R00945, EC 2.1.2.1). Catalysed by glycine hydroxymethyltransferase: glyA (Bdt_1977).
2. 5,10-Methylenetetrahydrofolate <=> 5,10-Methenyltetrahydrofolate. 5,10-Methylenetetrahydrofolate + NADP+ <=> 5,10-Methenyltetrahydrofolate + NADPH (R01220, EC 1.5.1.5). Catalysed by methylenetetrahydrofolate dehydrogenase (NADP+) / methenyltetrahydrofolate cyclohydrolase: folD (Bdt_3219).
3. 5,10-Methenyltetrahydrofolate <=> 10-Formyltetrahydrofolate. 5,10-Methenyltetrahydrofolate + H2O <=> 10-Formyltetrahydrofolate + H+ (R01655, EC 3.5.4.9). Catalysed by methylenetetrahydrofolate dehydrogenase (NADP+) / methenyltetrahydrofolate cyclohydrolase: folD.
4. 10-Formyltetrahydrofolate => Tetrahydrofolate. Reaction R00943. No gene is listed for this step.

[Lipoic acid biosynthesis, plants and bacteria, octanoyl-ACP => dihydrolipoyl-E2/H (module M00881, partly present)]
1. Octanoyl-[acp] => [Lipoyl-carrier protein E2]-N6-octanoyl-L-lysine. Octanoyl-[acp] + Lipoyl-carrier protein E2 <=> [Lipoyl-carrier protein E2]-N6-octanoyl-L-lysine + Acyl-carrier protein (R12427, EC 2.3.1.181). Catalysed by lipoyl(octanoyl) transferase: lipB (Bdt_0731).
2. [Lipoyl-carrier protein E2]-N6-octanoyl-L-lysine => Enzyme N6-(dihydrolipoyl)lysine. Reaction R12423. No gene is listed for this step.
3. From the substrate of step 1: Octanoyl-[acp] => [Glycine cleavage system H]-N6-octanoyl-L-lysine. Octanoyl-[acp] + Glycine cleavage system H <=> [Glycine cleavage system H]-N6-octanoyl-L-lysine + Acyl-carrier protein (R12428, EC 2.3.1.181). Catalysed by lipoyl(octanoyl) transferase: lipB.
4. [Glycine cleavage system H]-N6-octanoyl-L-lysine => Dihydrolipoylprotein. Reaction R12424. No gene is listed for this step.

[Further reactions]
* Malonyl-[acp] methyl ester => 3-Ketoglutaryl-[acp] methyl ester. Malonyl-[acp] methyl ester + Malonyl-[acyl-carrier protein] <=> 3-Ketoglutaryl-[acp] methyl ester + CO2 + Acyl-carrier protein (R10115, EC 2.3.1.179). Catalysed by 3-oxoacyl-[acyl-carrier-protein] synthase II: fabF (Bdt_1979).
* 3-Ketoglutaryl-[acp] methyl ester => 3-Hydroxyglutaryl-[acp] methyl ester. 3-Ketoglutaryl-[acp] methyl ester + NADPH + H+ <=> 3-Hydroxyglutaryl-[acp] methyl ester + NADP+ (R10116, EC 1.1.1.100). Catalysed by 3-oxoacyl-[acyl-carrier protein] reductase: fabG (Bdt_0276), Bdt_0494, fabG (Bdt_1981).
* Glutaryl-[acp] methyl ester => 3-Ketopimeloyl-[acp] methyl ester. Glutaryl-[acp] methyl ester + Malonyl-[acyl-carrier protein] <=> 3-Ketopimeloyl-[acp] methyl ester + CO2 + Acyl-carrier protein (R10119, EC 2.3.1.179). Catalysed by 3-oxoacyl-[acyl-carrier-protein] synthase II: fabF.
* 3-Ketopimeloyl-[acp] methyl ester => 3-Hydroxypimeloyl-[acp] methyl ester. 3-Ketopimeloyl-[acp] methyl ester + NADPH + H+ <=> 3-Hydroxypimeloyl-[acp] methyl ester + NADP+ (R10120, EC 1.1.1.100). Catalysed by 3-oxoacyl-[acyl-carrier protein] reductase: fabG, Bdt_0494.
* Thiamin monophosphate => Thiamin diphosphate. ATP + Thiamin monophosphate <=> ADP + Thiamin diphosphate (R00617, EC 2.7.4.16). Catalysed by thiamine-monophosphate kinase: thiL (Bdt_0954).
* 2-Polyprenyl-6-hydroxyphenol => 2-Polyprenyl-6-methoxyphenol. 2-Polyprenyl-6-hydroxyphenol + S-Adenosyl-L-methionine <=> 2-Polyprenyl-6-methoxyphenol + S-Adenosyl-L-homocysteine (R08769, EC 2.1.1.222). Catalysed by 2-polyprenyl-6-hydroxyphenyl methylase / 3-demethylubiquinone-9 3-methyltransferase: ubiG (Bdt_3527).
* 2-Methoxy-6-all-trans-polyprenyl-1,4-benzoquinol => 5-Methoxy-2-methyl-3-(all-trans-polyprenyl)benzene-1,4-diol. S-Adenosyl-L-methionine + 2-Methoxy-6-all-trans-polyprenyl-1,4-benzoquinol <=> S-Adenosyl-L-homocysteine + 5-Methoxy-2-methyl-3-(all-trans-polyprenyl)benzene-1,4-diol (R09737, EC 2.1.1.201). Catalysed by demethylmenaquinone methyltransferase / 2-methoxy-6-polyprenyl-1,4-benzoquinol methylase: ubiE.
* 3-Demethylubiquinol => Ubiquinol. S-Adenosyl-L-methionine + 3-Demethylubiquinol <=> S-Adenosyl-L-homocysteine + Ubiquinol (R12657, EC 2.1.1.64). Catalysed by 2-polyprenyl-6-hydroxyphenyl methylase / 3-demethylubiquinone-9 3-methyltransferase: ubiG.
* Cob(II)yrinate a,c diamide => Adenosyl cobyrinate a,c diamide. 2 ATP + 2 Cob(II)yrinate a,c diamide + [Reduced NADPH---hemoprotein reductase] <=> 2 Triphosphate + 2 Adenosyl cobyrinate a,c diamide + [Oxidized NADPH---hemoprotein reductase] (R12184, EC 2.5.1.17). Catalysed by cob(I)alamin adenosyltransferase: Bdt_1596.
* L-Tryptophan => L-Formylkynurenine. L-Tryptophan + Oxygen <=> L-Formylkynurenine (R00678, EC 1.13.11.11). Catalysed by tryptophan 2,3-dioxygenase: Bdt_1787.
* D-Mannose 1-phosphate => GDP-mannose. GTP + D-Mannose 1-phosphate <=> Diphosphate + GDP-mannose (R00885, EC 2.7.7.13). Catalysed by mannose-1-phosphate guanylyltransferase: Bdt_0142.
* Dihydrofolate <=> Tetrahydrofolate. Tetrahydrofolate + NAD+ <=> Dihydrofolate + NADH + H+ (R00936, EC 1.5.1.3). Catalysed by dihydrofolate reductase: folA (Bdt_3156).
* Dihydrofolate <=> Tetrahydrofolate. Tetrahydrofolate + NADP+ <=> Dihydrofolate + NADPH + H+ (R00939, EC 1.5.1.3). Catalysed by dihydrofolate reductase: folA.
* D-Glucose 1-phosphate => UDP-glucose. UTP + D-Glucose 1-phosphate <=> Diphosphate + UDP-glucose (R00289, EC 2.7.7.9). Catalysed by UTP--glucose-1-phosphate uridylyltransferase: galF (Bdt_3653).
* UDP-glucose => UDP-glucuronate. UDP-glucose + H2O + 2 NAD+ <=> UDP-glucuronate + 2 NADH + 2 H+ (R00286, EC 1.1.1.22). Catalysed by UDPglucose 6-dehydrogenase: Bdt_2697.
* 3-Aminopropanal => beta-Alanine. 3-Aminopropanal + NAD+ + H2O <=> beta-Alanine + NADH + H+ (R00904, EC 1.2.1.3). Catalysed by aldehyde dehydrogenase (NAD+): aldH (Bdt_2221).
* L-Glutamate => gamma-L-Glutamyl-L-cysteine. ATP + L-Glutamate + L-Cysteine <=> ADP + Orthophosphate + gamma-L-Glutamyl-L-cysteine (R00894, EC 6.3.2.2). Catalysed by glutamate---cysteine ligase: gshA (Bdt_3643).
* 7,8-Dihydroneopterin 3'-triphosphate => 7,8-Dihydroneopterin. 7,8-Dihydroneopterin 3'-triphosphate + 3 H2O <=> 7,8-Dihydroneopterin + 3 Orthophosphate (R04620, EC 3.1.3.1). Catalysed by alkaline phosphatase D: Bdt_2340, phoD (Bdt_2451), Bdt_3446.
* 4-Amino-4-deoxychorismate => 4-Aminobenzoate. 4-Amino-4-deoxychorismate <=> 4-Aminobenzoate + Pyruvate (R05553, EC 4.1.3.38). Catalysed by 4-amino-4-deoxychorismate lyase: ilvE (Bdt_1712).
* Phylloquinone => Phylloquinol. Phylloquinone + NADH + H+ <=> Phylloquinol + NAD+ (R03816, EC 1.6.5.2). Catalysed by NAD(P)H dehydrogenase (quinone): Bdt_3604.
* Heme => Heme O. Heme + H2O + trans,trans-Farnesyl diphosphate <=> Heme O + Diphosphate (R07411, EC 2.5.1.141). Catalysed by heme o synthase: ctaB (Bdt_0285).
* Heme O => Heme A. Heme O + H2O + 2 Acceptor <=> Heme A + 2 Reduced acceptor (R07412, EC 1.17.99.9). Catalysed by heme a synthase: ctaA (Bdt_2170).
* GTP => 7,8-Dihydroneopterin 3'-triphosphate. GTP + H2O <=> 7,8-Dihydroneopterin 3'-triphosphate + Formate (R00424, EC 3.5.4.16). Catalysed by GTP cyclohydrolase IA: folE (Bdt_2460); GTP cyclohydrolase IB: Bdt_2390.
* 7,8-Dihydroneopterin 3'-triphosphate => 6-Pyruvoyltetrahydropterin. 7,8-Dihydroneopterin 3'-triphosphate <=> 6-Pyruvoyltetrahydropterin + Triphosphate (R04286, EC 4.2.3.12). Catalysed by 6-pyruvoyltetrahydropterin/6-carboxytetrahydropterin synthase: ygcM (Bdt_1832), Bdt_1833, pts (Bdt_1939).
* Menaquinone => Menaquinol. Menaquinone + H+ + NADH <=> Menaquinol + NAD+ (R02964, EC 1.6.5.2). Catalysed by NAD(P)H dehydrogenase (quinone): Bdt_3604.
* NAD+ => NADP+. ATP + NAD+ <=> ADP + NADP+ (R00104, EC 2.7.1.23). Catalysed by NAD+ kinase: ppnK (Bdt_3099).
* Dihydrofolate <=> Folate. Dihydrofolate + NAD+ <=> Folate + NADH + H+ (R02235, EC 1.5.1.3). Catalysed by dihydrofolate reductase: folA.
* Folate => Tetrahydrofolate. Tetrahydrofolate + 2 NAD+ <=> Folate + 2 NADH + 2 H+ (R00937, EC 1.5.1.3). Catalysed by dihydrofolate reductase: folA.
* Folate => Tetrahydrofolate. Tetrahydrofolate + 2 NADP+ <=> Folate + 2 NADPH + 2 H+ (R00940, EC 1.5.1.3). Catalysed by dihydrofolate reductase: folA.
* Dihydrofolate <=> Folate. Dihydrofolate + NADP+ <=> Folate + NADPH + H+ (R02236, EC 1.5.1.3). Catalysed by dihydrofolate reductase: folA.
* UDP-glucuronate <=> UDP-D-galacturonate (R01385, EC 5.1.3.6). Catalysed by UDP-glucuronate 4-epimerase: rmlB (Bdt_2698).
* Enzyme N6-(dihydrolipoyl)lysine <=> Enzyme N6-(lipoyl)lysine. Enzyme N6-(dihydrolipoyl)lysine + NAD+ <=> Enzyme N6-(lipoyl)lysine + NADH + H+ (R07618, EC 1.8.1.4). Catalysed by dihydrolipoyl dehydrogenase: pdhD (Bdt_0740), lpdA (Bdt_2649).
* L-Methionine => S-Adenosyl-L-methionine. Orthophosphate + Diphosphate + S-Adenosyl-L-methionine <=> ATP + L-Methionine + H2O (R00177, EC 2.5.1.6). Catalysed by S-adenosylmethionine synthetase: metK (Bdt_0808).
* Cob(I)alamin => Cobamide coenzyme. ATP + Cob(I)alamin <=> Triphosphate + Cobamide coenzyme (R01492, EC 2.5.1.17). Catalysed by cob(I)alamin adenosyltransferase: Bdt_1596.
* 3-(4-Hydroxyphenyl)pyruvate => Homogentisate. 3-(4-Hydroxyphenyl)pyruvate + Oxygen <=> Homogentisate + CO2 (R02521, EC 1.13.11.27). Catalysed by 4-hydroxyphenylpyruvate dioxygenase: Bdt_3450.
* L-Cysteine => [Enzyme]-S-sulfanylcysteine. [Enzyme]-cysteine + L-Cysteine <=> [Enzyme]-S-sulfanylcysteine + L-Alanine (R07460, EC 2.8.1.7). Catalysed by cysteine desulfurase: spl1 (Bdt_1171), sufS (Bdt_1911).
* Octanoic acid => [Lipoyl-carrier protein E2]-N6-octanoyl-L-lysine. ATP + Octanoic acid + Lipoyl-carrier protein E2 <=> [Lipoyl-carrier protein E2]-N6-octanoyl-L-lysine + AMP + Diphosphate (R12429, EC 6.3.1.20). Catalysed by lipoate---protein ligase: lplA (Bdt_2445).
* 7,8-Dihydrobiopterin => Tetrahydrobiopterin. Tetrahydrobiopterin + NADP+ <=> 7,8-Dihydrobiopterin + NADPH + H+ (R11765, EC 1.5.1.3). Catalysed by dihydrofolate reductase: folA.

[Modules complete in this genome]
* Adenine ribonucleotide biosynthesis, IMP => ADP,ATP (M00049)
* Pyrimidine ribonucleotide biosynthesis, UMP => UDP/UTP,CDP/CTP (M00052)
* NAD biosynthesis, aspartate => quinolinate => NAD (M00115)
* Coenzyme A biosynthesis, pantothenate => CoA (M00120)
